AGORA 1.03 Campylobacter curvus 525.92: genome-scale metabolic model of Campylobacter curvus 525.92
AGORA reconstructs the metabolism of human gut microbes semi-automatically (Magnusdottir et al. 2017, PMID 27893703).

The model has 1027 reactions, 919 metabolites and 517 genes. Metabolites by compartment: cytosol 818, extracellular space 101.

Subsystems (reactions, genes):
- Glycerophospholipid metabolism: 168, 15
- Fatty acid synthesis: 117, 8
- Exchange/demand reaction: 111, 95
- Transport, extracellular: 102, 38
- Nucleotide interconversion: 52, 17
- Lipopolysaccharide biosynthesis: 30, 16
- Folate metabolism: 27, 17
- Citric acid cycle: 22, 24
- Valine, leucine, and isoleucine metabolism: 21, 10
- Cell wall biosynthesis: 21, 16
- Peptide metabolism: 18, 5
- Arginine and proline metabolism: 17, 13
- Terpenoid backbone biosynthesis: 15, 9
- Methionine and cysteine metabolism: 14, 9
- Ubiquinone and other terpenoid-quinone biosynthesis: 14, 2
- Glycolysis/gluconeogenesis: 14, 12
- Glycine, serine, alanine, and threonine metabolism: 12, 15
- Histidine metabolism: 12, 12
- Reactions with no subsystem: 12, 41
- Pyruvate metabolism: 11, 10
- Purine synthesis: 11, 12
- Pyrimidine synthesis: 11, 11
- Phenylalanine metabolism: 11, 10
- NAD metabolism: 11, 7
- Lysine metabolism: 10, 7
- CoA synthesis: 10, 8
- Vitamin B2 metabolism: 10, 7
- Vitamin B12 metabolism: 9, 2
- Tryptophan metabolism: 9, 7
- Purine catabolism: 8, 3
- Alanine and aspartate metabolism: 8, 15
- Pentose phosphate pathway: 7, 6
- Heme synthesis: 7, 6
- Aminosugar metabolism: 6, 6
- Glyoxylate and dicarboxylate metabolism: 6, 3
- Sulfur metabolism: 5, 2
- Vitamin B6 metabolism: 4, 4
- Pentose and glucuronate interconversions: 4, 4
- Urea cycle: 4, 4
- Glutamate metabolism: 4, 4
- Oxidative phosphorylation: 4, 5
- Cholesterol metabolism: 4, 3
- Fructose and mannose metabolism: 4, 4
- Tyrosine metabolism: 4, 2
- Pyrimidine catabolism: 4, 1
- Thiamine metabolism: 4, 10
- Propanoate metabolism: 3, 4
- Nucleotide salvage pathway: 3, 3
- Biotin metabolism: 3, 4
- Tetrahydrobiopterin metabolism: 3, 2
- Nitrogen metabolism: 3, 2
- Unassigned: 3, 3
- Benzoate degradation: 2, 2
- Fatty acid oxidation: 2, 3
- Glutathione metabolism: 2, 5
- Nucleotide sugar metabolism: 2, 3
- Galactose metabolism: 2, 2
- tRNA Charging: 2, 2
- Others: 2, 2
- ROS detoxification: 2, 3
- beta-Alanine metabolism: 1, 1
- Aminobenzoate degradation: 1, 2
- Miscellaneous: 1, 1
- Selenoamino acid metabolism: 1, 2

Biomass reaction biomass345: 0.0030965 10-Formyltetrahydrofolate + 0.0030965 2-Demethylmenaquinone 8 + 0.0030965 5-Methyltetrahydrofolate + 0.0030965 acyl carrier protein + 0.025011 Peptidoglycan polymer (n subunits) + 0.0030965 Adenosylcobalamin + 0.42793 L-alanine + 0.0030965 S-Adenosyl-L-methionine + 0.2467 L-argininium(1+) + 0.20083 L-asparagine + 0.20083 L-aspartate(1-) + 40.1102 ATP + 0.0030965 calcium(2+) + 0.0030965 Chloride + 0.010648 cardiolipin (tetraoctadecanoyl, n-C18:0) + 0.010648 cardiolipin (14-methyl-hexadecanoyl, anteiso-C17) + 0.010648 cardiolipin (15-methyl-hexadecanoyl, iso-C17) + 0.0030965 Coenzyme A + 0.0030965 Co2+ + 0.025011 core oligosaccharide lipid A + 0.084104 CTP + 0.0030965 Cu2+ + 0.076146 L-cysteine + 0.016021 dATP + 0.016021 dCTP + 0.016021 dGTP + DNA replication + 0.016021 dTTP + 0.0030965 Flavin adenine dinucleotide oxidized + 0.0030965 Fe2+ + 0.0030965 Fe3+ + 0.21909 L-glutamine + 0.21909 L-glutamate(1-) + 0.50987 Glycine + 0.0030965 Reduced glutathione + 0.13541 GTP + 35.5403 Water + 0.079264 L-histidine + 0.2418 L-isoleucine + 0.0030965 potassium + 0.37539 L-leucine + 0.28544 L-lysinium(1+) + 0.1278 L-methionine + 0.0030965 magnesium + 0.0030965 Mn2+ + 0.0030965 Menaquinone 8 + 0.0030965 Nicotinamide adenine dinucleotide + 0.0030965 Nicotinamide adenine dinucleotide phosphate + 0.010648 phosphatidylethanolamine (dioctadecanoyl, n-C18:0) + 0.010648 Phosphatidylethanolamine (14-methyl-hexadecanoyl, anteiso-C17) + 0.010648 Phosphatidylethanolamine (15-methyl-hexadecanoyl, iso-C17) + 0.010648 Phosphatidylglycerol (dioctadecanoyl, n-C18:0) + 0.010648 Phosphatidylglycerol (14-methyl-hexadecanoyl, anteiso-C17) + 0.010648 Phosphatidylglycerol (15-methyl-hexadecanoyl, iso-C17) + 0.15452 L-phenylalanine + 0.0030965 Protoheme + 0.18435 L-proline + Protein biosynthesis + 0.0030965 Putrescine + 0.0030965 Pyridoxal 5-phosphate + 0.0030965 Ubiquinone-8 + 0.0030965 Riboflavin + RNA transcription + 0.17946 L-serine + 0.0030965 Siroheme + 0.0030965 sulfate + 0.0030965 Spermidine + 0.0030965 5,6,7,8-Tetrahydrofolate + 0.0030965 Thiamine diphosphate + 0.21107 L-threonine + 0.047202 L-tryptophan + 0.12068 L-tyrosine + 0.025011 Undecaprenyl diphosphate + 0.090832 UTP + 0.35223 L-valine + 0.0030965 Zinc => 0.025011 Peptidoglycan polymer (n-1 subunits) + 40 ADP + 0.0030965 apoprotein + Produced biomass + 0.0030965 Cobinamide + 0.0030965 5,6-Dimethylbenzimidazole + 40 proton + 39.9969 hydrogenphosphate + 0.4846 Diphosphate